One subsystem of Lactobacillus reuteri strain TMW1.112 (Tjmoutinho/Lactobacillus), a genome-scale metabolic model of Limosilactobacillus reuteri: 5 reactions and 5 genes.
The model file names no subsystems; reactions are grouped by the subsystem or pathway that their identifiers have in BiGG, VMH, KEGG or MetaCyc, so a group may be only a fragment of its pathway.

1. beta-Alanyl-N(pai)-methyl-L-histidine hydrolase, EC 3.4.13.20, 3.4.13.5
   H2O + Anserine <-> beta-Alanine + 1-Methylhistidine  (cytosol)
   Genes: 1598__SBML_DOT\SBML_DOT__peg_._533

2. N-Formyl-L-aspartate amidohydrolase, EC 3.5.1.15, 3.5.1.8
   H2O + N-Formyl-L-aspartate <-> L-Aspartate + Formate  (cytosol)
   Genes: 1598__SBML_DOT\SBML_DOT__peg_._1449

3. N-Formimino-L-glutamate formiminohydrolase, EC 3.5.3.8
   L-Glutamate + Formamide -> H2O + N-Formimino-L-glutamate  (cytosol)
   Genes: 1598__SBML_DOT\SBML_DOT__peg_._74

4. 5-Formiminotetrahydrofolate:L-glutamate N-formiminotransferase, EC 2.1.2.5
   L-Glutamate + 5-Formiminotetrahydrofolate <-> Tetrahydrofolate + N-Formimino-L-glutamate  (cytosol)
   Genes: 1598__SBML_DOT\SBML_DOT__peg_._620

5. D-erythro-1-(Imidazol-4-yl)glycerol 3-phosphate hydro-lyase, EC 4.2.1.19
   D-erythro-imidazol-glycerol-phosphate -> H2O + imidazole acetol-phosphate  (cytosol)
   Genes: 1598__SBML_DOT\SBML_DOT__peg_._1584

Genes: 1598__SBML_DOT\SBML_DOT__peg_._533, 1598__SBML_DOT\SBML_DOT__peg_._1449, 1598__SBML_DOT\SBML_DOT__peg_._74, 1598__SBML_DOT\SBML_DOT__peg_._1584, 1598__SBML_DOT\SBML_DOT__peg_._620

Subsystem: Histidine metabolism